One subsystem of Halomonas_elongata_DL7_SEED_model (elenagasl/regolith-fertilization-models), a genome-scale metabolic model of Halomonas elongata: 5 reactions and 6 genes.
The model file names no subsystems; reactions are grouped by the subsystem or pathway that their identifiers have in BiGG, VMH, KEGG or MetaCyc, so a group may be only a fragment of its pathway.

- H2O + Maltose => 2 D-Glucose in the cytosol_0. maltose glucohydrolase (EC 3.2.1.20), encoded by fig|2746.29.peg.103 or (fig|2746.29.peg.2967 or fig|2746.29.peg.2978).
- H2O + Starch <=> D-Glucose + Amylose in the cytosol_0. Dextrin 6-alpha-D-glucanohydrolase (EC 3.2.1.33), encoded by fig|2746.29.peg.173.
- H2O + CELB => 2 beta-D-Glucose in the cytosol_0. cellobiose glucohydrolase (EC 3.2.1.21), encoded by fig|2746.29.peg.1978.
- H2O + CELB => 2 D-Glucose in the cytosol_0. cellobiose glucohydrolase (EC 3.2.1.21, 3.2.1.74), encoded by fig|2746.29.peg.1978.
- GTP + Glucose-1-phosphate <=> PPi + GDP-glucose in the cytosol_0. GTP:alpha-D-glucose-1-phosphate guanylyltransferase (EC 2.7.7.34), encoded by fig|2746.29.peg.1062.

Genes: fig|2746.29.peg.103, fig|2746.29.peg.2967, fig|2746.29.peg.2978, fig|2746.29.peg.1978, fig|2746.29.peg.173, fig|2746.29.peg.1062

Subsystem: Starch and sucrose metabolism